219334.4 (emmamglass/ProbioticsAndWomensHealth): Glycolysis / Gluconeogenesis
Organism: Lacticaseibacillus casei DSM 20011 = JCM 1134 = ATCC 393
31 reactions and 60 genes.
The model file names no subsystems; reactions are grouped by the subsystem or pathway that their identifiers have in BiGG, VMH, KEGG or MetaCyc, so a group may be only a fragment of its pathway.
Identifiers like lrh:LGG_00934 are KEGG genes, often of other species, which seem to stand in for this genome's matching genes.

reaction | equation | compartment | EC | gene rule | PMID
rxn38257_c: 3-PGK | ATP + 3-Phosphoglycerate <-> ADP + 1,3-Bisphospho-D-glycerate | cytosol | 2.7.2.3 | lrh:LGG_00934 or dsd:GD606_04755 | -
rxn38113_c: 3-phosphoglyceraldehyde dehydrogenase | NAD + Phosphate + Glyceraldehyde3-phosphate <-> NADH + H+ + 1,3-Bisphospho-D-glycerate | cytosol | 1.2.1.12, 1.2.1.59 | lca:LSEI_0967 | -
rxn00519_c: Itp:Oxaloacetate Carboxy-Lyase (Adding Itp; Phosphoenolpyruvate-Forming) | Oxaloacetate + ITP -> IDP + CO2 + Phosphoenolpyruvate | cytosol | 4.1.1.32 | tbz:BK011_03200 | -
rxn35242_c: ATP:pyruvate 2-O-phosphotransferase | ADP + Phosphoenolpyruvate + H+ <-> ATP + Pyruvate | cytosol | 2.7.1.40 | lrh:LGG_01375 | -
rxn31361_c: pyruvate dehydrogenase E1 component alpha subunit | Pyruvate + TPP + H+ -> 2-Hydroxyethyl-ThPP + CO2 | cytosol | 1.2.4.1, 2.2.1.6, 4.1.1.1 | lrh:LGG_01321 or lca:LSEI_1841 or lrh:LGG_01320 | -
rxn34254_c: 2-(alpha-Hydroxyethyl)thiamine diphosphate:lipoamide | Lipoamide + 2-Hydroxyethyl-ThPP <-> TPP + S-Acetyldihydrolipoamide | cytosol | 1.2.4.1 | lrh:LGG_01321 or lrh:LGG_01320 | -
rxn38077_c: DIHYDLIPACETRANS-RXN | Acetyl-CoA + Dihydrolipoamide <-> CoA + S-Acetyldihydrolipoamide | cytosol | 2.3.1.12 | lpq:AF91_07325 | -
rxn34240_c: (S)-Lactate:NAD+ oxidoreductase | L-Lactate + NAD <-> NADH + Pyruvate + H+ | cytosol | 1.1.1.27 | lca:LSEI_2549 or lca:LSEI_2607 or lca:LSEI_0634 or lrh:LGG_01324 | -
rxn00305_c: Gtp:Oxaloacetate Carboxy-Lyase (Adding Gtp;Phosphoenolpyruvate-Forming) | Oxaloacetate + GTP <-> CO2 + GDP + Phosphoenolpyruvate | cytosol | 4.1.1.32 | tbz:BK011_03200 | -
rxn35519_c: ATP:oxaloacetate carboxy-lyase (transphosphorylating) | ATP + Oxaloacetate <-> ADP + CO2 + Phosphoenolpyruvate | cytosol | 4.1.1.49 | lrl:LC705_01857 | -
rxn37953_c: 14-3-2-protein | 2-Phospho-D-glycerate <-> H2O + Phosphoenolpyruvate | cytosol | 4.2.1.11 | lrh:LGG_00936 | -
rxn33867_c: Phosphoglucomutase | Glucose-1-phosphate <-> D-glucose-6-phosphate | cytosol | 5.4.2.2, 5.4.2.5 | lro:LOCK900_0880 or salx:SALLE_v1c03860 | -
rxn34220_c: Glucose-6-Phosphate Isomerase | D-glucose-6-phosphate <-> beta-D-Glucose 6-phosphate | cytosol | 5.1.3.15, 5.3.1.9 | eri:EEI45_01100 or lrl:LC705_01162 | -
rxn03482_c: Salicin 6-phosphate glucohydrolase | Salicin-6P + H2O <-> Saligenin + beta-D-Glucose 6-phosphate | cytosol | 3.2.1.86 | lrl:LC705_02186 or lki:LKI_08130 or sof:NCTC11214_02786 or lpl:lp_3525 or lpi:LBPG_01624 or lcs:LCBD_1243 or lpq:AF91_13255 | -
rxn03481_c: Arbutin 6-phosphate glucohydrolase | Arbutin-6P + H2O <-> Quinol + beta-D-Glucose 6-phosphate | cytosol | 3.2.1.86 | lrl:LC705_02186 or lki:LKI_08130 or sof:NCTC11214_02786 or lpl:lp_3525 or lpi:LBPG_01624 or lcs:LCBD_1243 or lpq:AF91_13255 | -
rxn33404_c: Glucokinase | ATP + beta-D-Glucose <-> ADP + H+ + beta-D-Glucose 6-phosphate | cytosol | 2.7.1.1, 2.7.1.2 | rge:RGE_02550 or rdp:RD2015_3675 or lrl:LC705_01688 or lcr:LCRIS_00900 or myl:C3E77_01360 or jag:GJA_2998 or aon:DEH84_11885 or ljo:LJ_0195 or brh:RBRH_01407 | -
rxn33486_c: Glucose-6-Phosphate Isomerase | beta-D-Glucose 6-phosphate <-> D-fructose-6-phosphate | cytosol | 5.3.1.9 | eri:EEI45_01100 or lrl:LC705_01162 | -
rxn38359_c: ATP:alpha-D-glucose 6-phosphotransferase | ATP + ALPHA-D-GLUCOSE <-> ADP + H+ + 6-O-phosphonato-alpha-D-glucopyranose | cytosol | 2.7.1.1, 2.7.1.2 | rge:RGE_02550 or rdp:RD2015_3675 or lrl:LC705_01688 or lcr:LCRIS_00900 or myl:C3E77_01360 or jag:GJA_2998 or aon:DEH84_11885 or ljo:LJ_0195 or brh:RBRH_01407 | -
rxn15363_c: Protein-N(pai)-phosphohistidine:sugar N(pai)-phosphotransferase | Protein N-pros-phosphohistidine + ALPHA-D-GLUCOSE <-> Protein histidine + 6-O-phosphonato-alpha-D-glucopyranose | cytosol | 2.7.1.69 | lrh:LGG_02702 or eav:EH197_21400 or lcw:BN194_28190 | -
rxn06860_c: Protein-N(pai)-phosphohistidine:sugar N(pai)-phosphotransferase | Ursin + Protein N-pros-phosphohistidine <-> Arbutin-6P + Protein histidine | cytosol | 2.7.1.69 | panp:PSNIH2_15450 | -
rxn06678_c: Protein-N(pai)-phosphohistidine:sugar N(pai)-phosphotransferase | Salicin + Protein N-pros-phosphohistidine <-> Salicin-6P + Protein histidine | cytosol | 2.7.1.69 | panp:PSNIH2_15450 | -
rxn38399_c: RXN-6182 | 6-O-phosphonato-alpha-D-glucopyranose <-> 6-O-phosphonato-beta-D-fructofuranose | cytosol | 5.3.1.9 | eri:EEI45_01100 or lrl:LC705_01162 | -
rxn38004_c: 6-phosphofructokinase | 6-O-phosphonato-beta-D-fructofuranose + ATP <-> ADP + H+ + 1,6-di-O-phosphonato-beta-D-fructofuranose | cytosol | 2.7.1.11 | lrh:LGG_01374 | -
rxn38097_c: 1,6-Diphosphofructose aldolase | 1,6-di-O-phosphonato-beta-D-fructofuranose <-> Glycerone-phosphate + Glyceraldehyde3-phosphate | cytosol | 4.1.2.13 | lcs:LCBD_2974 or lca:LSEI_0432 or lcs:LCBD_0409 or lrh:LGG_00193 | -
rxn33035_c: Triosephosphate Isomerase | Glyceraldehyde3-phosphate <-> Glycerone-phosphate | cytosol | 5.3.1.1 | lrh:LGG_00935 | -
rxn30665_c: D-fructose 1,6-diphosphatase | H2O + 1,6-di-O-phosphonato-beta-D-fructofuranose <-> Phosphate + 6-O-phosphonato-beta-D-fructofuranose | cytosol | 3.1.3.11 | lro:LOCK900_1983 | -
rxn34185_c: Aldose 1-epimerase | D-Glucose <-> beta-D-Glucose | cytosol | 5.1.3.3 | synp:Syn7502_02178 or lro:LOCK900_0598 or lii:JL52_12575 | -
rxn35234_c: 2-Phospho-D-glycerate 2,3-phosphomutase | 3-Phosphoglycerate <-> 2-Phospho-D-glycerate | cytosol | 5.4.2.1, 5.4.2.11, 5.4.2.12 | lrh:LGG_02353 or lrh:LGG_02138 or mib:UY43_C0001G0586 or acio:EAG14_15635 or acto:C3V41_02570 or jaj:EKL02_17170 | -
rxn31329_c: Enzyme N6-(Dihydrolipoyl)Lysine:Nad+ Oxidoreductase; Dihydrolipoyl Dehydrogenase | Dihydrolipoamide-E + NAD <-> Enzyme N6-(lipoyl)lysine + NADH + H+ | cytosol | 1.8.1.4 | lca:LSEI_1308 | -
rxn34194_c: ALCD2y | Acetaldehyde + NADPH + H+ <-> Ethanol + NADP | cytosol | 1.1.1.2, 1.1.1.71 | zpr:ZPR_1868 | -
rxn38034_c: ALCOHOL-DEHYDROG-RXN | NAD + Ethanol <-> NADH + H+ + Acetaldehyde | cytosol | 1.1.1.1, 1.1.1.71 | lros:LROSL1_0248 or reh:H16_B1699 or lrl:LC705_00751 | -